L_helveticus_CNRZ32 (BioSystemsUM/lab_models): Methionine Metabolism
Organism: an organism or community that the file does not name
10 reactions and 6 genes.
The model file names no subsystems; reactions are grouped by the subsystem or pathway that their identifiers have in BiGG, VMH, KEGG or MetaCyc, so a group may be only a fragment of its pathway.

reaction | equation | compartment | EC | gene rule | PMID
CYSTL: Cystathione b lyase | L-Cystathionine + H2O => Ammonium + L-Homocysteine + Pyruvate | cytoplasm | 4.4.1.8 | LHE_RS13155 | -
MS: 5-methyltetrahydropteroyltriglutamate---homocysteine S-methyltransferase | L-Homocysteine + 5 Methyltetrahydropteroyltri L glutamate C25H36N8O12 => Tetrahydropteroyltri L glutamate C24H34N8O12 + L-Methionine | cytoplasm | 2.1.1.14 | metE [LHE_RS13000] | -
METAT: Methionine adenosyltransferase | ATP + H2O + L-Methionine => S-Adenosyl-L-methionine + Phosphate + Diphosphate | cytoplasm | 2.5.1.6 | LHE_RS20855 | -
METGL: Methionine g lyase | H2O + L-Methionine => 2-Oxobutanoate + Ammonium + Methanethiol | cytoplasm | 4.4.1.11 | LHE_RS13155 | -
AHCYSNS: S-adenosylhomocysteine nucleosidase | S-Adenosyl-L-homocysteine + H2O => Adenine + S-Ribosyl-L-homocysteine | cytoplasm | 3.2.2.9 | LHE_RS16255 | -
RHCCE: S-ribosylhomocysteine cleavage enzyme | S-Ribosyl-L-homocysteine => 4,5-dihydroxy-2,3-pentanedione + L-Homocysteine | cytoplasm | 4.4.1.21 | LHE_RS13005 | -
DHPTDCs2: 4,5-dihydroxy-2,3-pentanedione cyclization (spontaneous) | 4,5-dihydroxy-2,3-pentanedione => (2R,4S)-2-methyl-2,4-dihydroxydihydrofuran-3-one | cytoplasm | - | - | -
MTHTHFSs: (2R,4S)-2-methyl-2,3,3,4-tetrahydroxytetrahydrofuran synthesis (spontaneous) | H2O + (2R,4S)-2-methyl-2,4-dihydroxydihydrofuran-3-one => (2R,4S)-2-methyl-2,3,3,4-tetrahydroxytetrahydrofuran | cytoplasm | - | - | -
HSERTA: Homoserine O trans acetylase | Acetyl-CoA + L-Homoserine <=> O Acetyl L homoserine + CoA | cytoplasm | 2.3.1.31 | LHE_RS18805 | -
CYSTGL: Cystathionine g lyase | L-Cystathionine + H2O => 2-Oxobutanoate + Ammonium + L-Cysteine | cytoplasm | 4.4.1.1 | LHE_RS13155 | -